Reactions with no subsystem in Bacteroides ovatus CL02T12C04
Subsystem of AGORA2 Bacteroides ovatus CL02T12C04, a genome-scale metabolic model of Bacteroides ovatus CL02T12C04, version 2.01. It holds 17 reactions and 10 genes.

1. ATP synthase (four protons for one ATP), periplasmatic
   ADP [cytosol] + 4 H+ [periplasm] + phosphate [cytosol] => ATP [cytosol] + H2O [cytosol] + 3 H+ [cytosol]

2. cytochrome oxidase bd (ubiquinol-8: 2 protons), periplasmatic
   2 H+ [cytosol] + 0.5 O2 [cytosol] + Ubiquinol-8 [cytosol] => H2O [cytosol] + 2 H+ [periplasm] + Ubiquinone-8 [cytosol]

3. Fe2 NAD oxidoreductase
   2 Fe2+ + H+ + NAD+ <=> 2 Fe3+ + NADH  (cytosol)
   Genes: HMPREF1069_RS08885

4. bio1
   0.0079397 10-Formyltetrahydrofolate + 0.0079397 2-Demethylmenaquinone 8 + 0.0079397 5-Methyltetrahydrofolate + 0.0079397 acyl carrier protein + 0.0018061 Peptidoglycan polymer (n subunits) + 0.0079397 Adenosylcobalamin + 0.26756 L-alanine + 0.0079397 S-Adenosyl-L-methionine + 0.1934 L-arginine + 0.14833 L-asparagine + 0.14833 L-aspartate + 41.2914 ATP + 0.0079397 calcium(2+) + 0.0079397 Chloride + 0.0085871 cardiolipin (tetraoctadecanoyl, n-C18:0) + 0.0085871 cardiolipin (14-methyl-hexadecanoyl, anteiso-C17) + 0.0085871 cardiolipin (15-methyl-hexadecanoyl, iso-C17) + 0.0079397 CoA + 0.0079397 Co2+ + 0.025039 core oligosaccharide lipid A + 0.026124 CTP + 0.0079397 Cu2+ + 0.056954 L-cysteine + 0.01548 dATP + 0.011395 dCTP + 0.011395 dGTP + DNA replication + 0.02504 dTDP-L-rhamnose + 0.01548 dTTP + 0.0079397 FAD + 0.0079397 Fe2+ + 0.0079397 Fe3+ + 0.261 L-glutamine + 0.261 L-glutamate + 0.40933 Glycine + 0.0079397 Reduced glutathione + 0.042403 GTP + 41.257 H+ + 0.081948 L-histidine + 0.27043 L-isoleucine + 0.0079397 potassium + 0.02504 KDO(2)-lipid IV(A) with laurate + 0.34746 L-leucine + 0.3237 L-lysine + 0.1135 L-methionine + 0.0079397 magnesium + 0.0079397 Mn2+ + 0.0079397 Menaquinone 8 + 0.0079397 NAD+ + 0.0079397 NADP+ + 0.0085871 phosphatidylethanolamine (dioctadecanoyl, n-C18:0) + 0.0085871 Phosphatidylethanolamine (14-methyl-hexadecanoyl, anteiso-C17) + 0.0085871 Phosphatidylethanolamine (15-methyl-hexadecanoyl, iso-C17) + 0.0085871 Phosphatidylglycerol (dioctadecanoyl, n-C18:0) + 0.0085871 Phosphatidylglycerol (14-methyl-hexadecanoyl, anteiso-C17) + 0.0085871 Phosphatidylglycerol (15-methyl-hexadecanoyl, iso-C17) + 0.17619 L-phenylalanine + 0.0079397 Protoheme + 0.16103 L-proline + Protein biosynthesis + 0.0079397 Putrescine + 0.0079397 Pyridoxal 5-phosphate + 0.0079397 Ubiquinone-8 + 0.0079397 Riboflavin + RNA transcription + 0.21675 L-serine + 0.0079397 Siroheme + 0.0079397 sulfate + 0.0079397 Spermidine + 0.0079397 5,6,7,8-Tetrahydrofolate + 0.0079397 Thiamine diphosphate + 0.18684 L-threonine + 0.054496 L-tryptophan + 0.11104 L-tyrosine + 0.0018061 Undecaprenyl diphosphate + 0.028225 UTP + 0.30772 L-valine + 0.0079397 Zinc => 0.0072242 Peptidoglycan polymer (n-1 subunits) + 41.257 ADP + 0.0079397 apoprotein + Produced biomass + 0.0079397 Cobinamide + 0.0079397 5,6-Dimethylbenzimidazole + 45.354 H2O + 41.2491 phosphate + 0.1849 Diphosphate  (cytosol)

5. flavin reductase (NAD), EC 1.5.1.36, 1.5.1.41
   H+ + NADH + Riboflavin => NAD+ + Reduced riboflavin  (cytosol)
   Genes: HMPREF1069_RS16690

6. NADH dehydrogenase (ubiquinone-8 ), EC 1.6.5.3
   H+ + NADH + Ubiquinone-8 => NAD+ + Ubiquinol-8  (cytosol)
   Genes: nuoE [WP_004305841.1] or HMPREF1069_RS27155 or Bovatus_RS07925 [WP_004300709.1] or HMPREF1069_RS16400 or WP_004319660.1

7. NADH dehydrogenase (ubiquinone-8 & 3.5 protons), periplasmatic
   4.5 H+ [cytosol] + NADH [cytosol] + Ubiquinone-8 [cytosol] => 3.5 H+ [periplasm] + NAD+ [cytosol] + Ubiquinol-8 [cytosol]

8. NADH dehydrogenase (demethylmenaquinone-8 & 0 protons), EC 1.6.5.3
   2-Demethylmenaquinone 8 + H+ + NADH => 2-Demethylmenaquinol 8 + NAD+  (cytosol)
   Genes: HMPREF1069_RS16400 or WP_004319660.1 or nuoE [WP_004305841.1] or Bovatus_RS07925 [WP_004300709.1] or HMPREF1069_RS27155

9. Ammonia-forming cytochrome c nitrite reductase, periplasmic (Ubiquinol), periplasmatic
   2 H+ [periplasm] + Nitrite [periplasm] + 3 Ubiquinol-8 [cytosol] => 2 H2O [periplasm] + Ammonium [periplasm] + 3 Ubiquinone-8 [cytosol]

10. Cytochrome c nitrite reductase, EC 1.7.2.2
   6 Ferricytochrome c + 2 H2O + Ammonium <=> 6 Ferrocytochrome C + 8 H+ + Nitrite  (cytosol)
   Genes: HMPREF1069_RS15675

11. sn-glycerol 3-phosphate:quinone oxidoreductase
   Glycerol 3-phosphate + Chinone <=> Dihydroxyacetone phosphate + Hydroquinone  (cytosol)
   Genes: Bovatus_RS10655 [WP_004299378.1]

12. cytochrome oxidase bd (menaquinol-8: 2 protons), periplasmatic
   2 H+ [cytosol] + Menaquinol 8 [cytosol] + 0.5 O2 [cytosol] => H2O [cytosol] + 2 H+ [periplasm] + Menaquinone 8 [cytosol]

13. NADH dehydrogenase (menaquinone-8 & 0 protons), EC 1.6.5.3
   H+ + Menaquinone 8 + NADH => Menaquinol 8 + NAD+  (cytosol)
   Genes: HMPREF1069_RS27155 or Bovatus_RS07925 [WP_004300709.1] or nuoE [WP_004305841.1] or WP_004319660.1 or HMPREF1069_RS16400

14. Ammonia-forming cytochrome c nitrite reductase, periplasmic (Menaquinol), periplasmatic
   2 H+ [periplasm] + 3 Menaquinol 8 [cytosol] + Nitrite [periplasm] => 2 H2O [periplasm] + 3 Menaquinone 8 [cytosol] + Ammonium [periplasm]

15. D-glyceraldehyde-3-phosphate:ferredoxin oxidoreductase, irreversible
   Oxidized ferredoxin + Glyceraldehyde 3-phosphate + H2O => 3-Phospho-D-glycerate + Reduced ferredoxin + H+  (cytosol)
   Genes: WP_004319097.1

16. hydrogen:ferredoxin oxidoreductase, EC 1.12.7.2
   Reduced ferredoxin => Oxidized ferredoxin + Hydrogen  (cytosol)

17. hydrogenase (ubiquinone-8: 2 protons), periplasmatic
   Hydrogen [cytosol] + 2 H+ [cytosol] + Ubiquinone-8 [cytosol] => 2 H+ [periplasm] + Ubiquinol-8 [cytosol]